D-Arginine and D-ornithine metabolism in an organism or community that the file does not name
Subsystem of 1496.3068.PATRIC.KEGGprot.bhi (csbl/cdifficile_diet_interactions), a genome-scale metabolic model of an organism or community that the file does not name. It holds 4 reactions and 4 genes.
The model file names no subsystems; reactions are grouped by the subsystem or pathway that their identifiers have in BiGG, VMH, KEGG or MetaCyc, so a group may be only a fragment of its pathway.
Identifiers like cdf:CD630_04480 are KEGG genes, often of other species, which seem to stand in for this genome's matching genes.

reaction | equation | compartment | EC | gene rule | PMID
Ornithine Racemase | Ornithine ⇌ D-Ornithine | cytosol | 5.1.1.10, 5.1.1.12, 5.1.1.9 | cdf:CD630_04480 | -
D-Ornithine 4,5-aminomutase | D-Ornithine ⇌ 2,4-Diaminopentanoate | cytosol | 5.4.3.5 | cdc:CD196_0403 or cdf:CD630_04450 | -
D-Threo-2,4-Diaminopentanoate:Nadp+ Oxidoreductase(Deaminating) | H2O + NADP + 2,4-Diaminopentanoate ⇌ 2-Amino-4-oxopentanoate + NADPH + NH3 + H+ | cytosol | 1.4.1.12 | cdf:CD630_04420 | -
D-threo-2,4-diaminopentanoate:NAD+ oxidoreductase (deaminating) | H2O + NAD + 2,4-Diaminopentanoate ⇌ NADH + NH3 + H+ + 2-Amino-4-oxopentanoate | cytosol | 1.4.1.12 | cdf:CD630_04420 | -